AGORA 1.03 Prevotella shahii JCM 12083, a genome-scale metabolic model of Prevotella shahii JCM 12083: subsystems with one or two reactions

Ascorbate and aldarate metabolism
- 2-Dehydro-3-deoxy-L-pentonate => 2,5-Dioxopentanoate + H2O in the cytosol. 2-Dehydro-3-deoxy-L-arabinonate hydro-lyase, encoded by g.242275.CDS.2779.
- D-Galactarate => 5-Dehydro-4-deoxy-D-glucarate + H2O in the cytosol. galactarate dehydratase (EC 4.2.1.42), encoded by g.242275.CDS.454 or g.242275.CDS.276.

Aminobenzoate degradation
- 4-hydroxybenzoate + H+ <=> CO2 + Phenol in the cytosol. 4 hydroxybenzoate carboxy lyase phenol forming, encoded by g.242275.CDS.1137.
- 4-nitrophenyl phosphate(2-) + H2O => H+ + phosphate + 4-Hydroxynitrobenzene, p-Nitrophenol in the cytosol. 4-Nitrophenyl phosphate phosphohydrolase, encoded by g.242275.CDS.2803.

beta-Alanine metabolism
- 4-Aminobutanal + H2O + NAD+ => 4-Aminobutanoate + 2 H+ + NADH in the cytosol. Aminobutyraldehyde Dehydrogenase (EC 1.2.1.-, 1.2.1.19, 1.2.1.3), encoded by g.242275.CDS.512.
- L-aspartate(1-) + H+ => beta-alanine + CO2 in the cytosol. Aspartate 1-Decarboxylase (EC 4.1.1.11, 4.1.1.15), encoded by g.242275.CDS.1677.

Glutathione metabolism
- L-cysteinylglycine + H2O => L-cysteine + Glycine in the cytosol. Alanyl Aminopeptidase (Cys-Gly) (EC 3.4.11.1, 3.4.11.2, 3.4.11.23), encoded by (g.242275.CDS.551 or g.242275.CDS.686 or g.242275.CDS.228) or (g.242275.CDS.1842 or g.242275.CDS.1185 or g.242275.CDS.137 or g.242275.CDS.783).
- 2 Reduced glutathione + NADP+ <=> Oxidized glutathione + H+ + NADPH in the cytosol. glutathione disulfide reductase, encoded by unknown gene.

Biotin metabolism
- L-alanine + H+ + Pimeloyl-CoA <=> 8-Amino-7-oxononanoate + CO2 + CoA in the cytosol. 8-amino-7-oxononanoate synthase (EC 2.3.1.47), encoded by g.242275.CDS.1484.

Heme synthesis
- Coproporphyrinogen III + 2 H+ + O2 => 2 CO2 + 2 H2O + Protoporphyrinogen IX in the cytosol. Coproporphyrinogen Oxidase (O2 Required) (EC 1.3.3.3), encoded by g.242275.CDS.134 or g.242275.CDS.183.
- 3 O2 + 2 Protoporphyrinogen IX => 6 H2O + 2 Protoporphyrin in the cytosol. protoporphyrin hydrolase, encoded by g.242275.CDS.3105.

Nucleotide sugar metabolism
- dTTP + D-Glucose 1-phosphate + H+ => dTDP-glucose(2-) + Diphosphate in the cytosol. Glucose-1-Phosphate Thymidylyltransferase (EC 2.7.7.24), encoded by g.242275.CDS.969.
- dTDP-glucose(2-) => dTDP-4-dehydro-6-deoxy-alpha-D-glucose(2-) + H2O in the cytosol. DTDPglucose 4, 6-Dehydratase (EC 4.2.1.46), encoded by g.242275.CDS.276 or g.242275.CDS.454.

tRNA Charging
- ATP + L-glutamate(1-) + tRNA (Glu) => AMP + L-Glutamyl-tRNA(Glu) + Diphosphate in the cytosol. Glutamyl-tRNA synthetase (EC 6.1.1, 6.1.1.17, 6.1.1.24), encoded by g.242275.CDS.2056.

Tetrahydrobiopterin metabolism
- GTP + H2O => 7,8-dihydroneopterin 3-triphosphate(4-) + Formate + H+ in the cytosol. GTP Cyclohydrolase I (EC 3.5.4.16), encoded by g.242275.CDS.3342 or g.242275.CDS.3176.

Miscellaneous
- CO2 + H2O <=> H+ + Bicarbonate in the cytosol. Carboxylic Acid Dissociation, encoded by g.242275.CDS.519.
- H2O + triphosphate(5-) => H+ + phosphate + Diphosphate in the cytosol. Inorganic Triphosphatase (EC 3.6.1.25), no gene assigned.

Squalene and cholesterol synthesis
- ATP + (R)-mevalonate => (R)-5-phosphonatomevalonate(3-) + ADP + H+ in the cytosol. Mevalonate Kinase (ATP) Cytosol, encoded by g.242275.CDS.2421 or g.242275.CDS.1104.

O-Glycan degradation
- GT1b + H2O => N-acetylneuraminate + GD1b in the cytosol. Sialidase, Cytosol (Neu2), encoded by g.242275.CDS.1322 or g.242275.CDS.81 or g.242275.CDS.1563 or g.242275.CDS.1224 or g.242275.CDS.1305.

Glyoxylate and dicarboxylate metabolism
- 2-phosphonatoglycolate(3-) + H2O => glycolate + phosphate in the cytosol. Phosphoglycolate Phosphatase (EC 3.1.3.18), encoded by g.242275.CDS.1878 or g.242275.CDS.729.

Oxidative phosphorylation
- H2O + Diphosphate => H+ + 2 phosphate in the cytosol. Inorganic Diphosphatase (EC 3.6.1.1), no gene assigned.

Others
- NADP+ + Protein dithiol <=> H+ + NADPH + Protein disulfide in the cytosol. NADPH protein-disulfide oxidoreductase, encoded by g.242275.CDS.1638 or g.242275.CDS.1491.
- H2O + Peptide-L-methionine + Oxidized thioredoxin <=> Peptide-L-methionine (R)-S-oxide + Reduced thioredoxin in the cytosol. Peptide-methionine thioredoxin-disulfide S-oxidoreductase, encoded by g.242275.CDS.2804 or g.242275.CDS.2958.

Lipoate metabolism
- ATP + Lipoate <=> lipoyl-AMP(1-) + Diphosphate in the cytosol. RE1944 (EC 2.7.7.63, 6.3.1.20), encoded by g.242275.CDS.627.

ROS detoxification
- 2 H+ + 2 superoxide => Hydrogen peroxide + O2 in the cytosol. Superoxide Dismutase (EC 1.15.1.1), encoded by g.242275.CDS.2078.
- Hydrogen peroxide + Reduced thioredoxin => 2 H2O + Oxidized thioredoxin in the cytosol. hydrogen peroxide reductase (thioredoxin) (EC 1.11.1.15, 1.11.1.16), encoded by g.242275.CDS.403.

Sulfur metabolism
- H+ + NADPH + Oxidized thioredoxin <=> NADP+ + Reduced thioredoxin in the cytosol. Thioredoxin reductase (EC 1.8.1.9), encoded by g.242275.CDS.2656 or g.242275.CDS.2435.